N-glycan metabolism in Homo sapiens
Subsystem of blankName (QuantitativeBiology/ai-hackathon-humangem), a genome-scale metabolic model of Homo sapiens. It holds 95 reactions and 69 genes.

1. MAR01532, EC 2.5.1.10
   dimethylallyl-PP + farnesyl-PP → PPi + trans,trans,cis-geranyl-geranyl-pp  (cytosol)
   Genes: GGPS1 or FDPS
   Evidence: PMID 9741684, 9054372

2. (2E,6E)-farnesyl-diphosphate:isopentenyl-diphosphate cistransferase (adding 10-55 isopentenyl units), EC 2.5.1.87
   16 isopentenyl-pPP + trans,trans,cis-geranyl-geranyl-pp → dehydrodolichol-diphosphate + 16 PPi  (cytosol)
   Genes: DHDDS

3. MAR07258
   dehydrodolichol-diphosphate + H2O → dehydrodolichol-phosphate + H+ + Pi  (cytosol)

4. MAR07259
   dehydrodolichol-phosphate + H2O → dehydrodolichol + Pi  (cytosol)

5. MAR07260
   dehydrodolichol + H+ + NADPH → dolichol + NADP+  (cytosol)

6. CTP:dolichol O-phosphotransferase, EC 2.7.1.108
   CTP + dolichol → CDP + dolichyl-phosphate + H+  (cytosol)
   Genes: DOLK

7. UDP-N-acetyl-D-glucosamine:dolichyl-phosphate N-acetyl-D-glucosamine phosphotransferase, EC 2.7.8.15
   dolichyl-phosphate + UDP-N-acetylglucosamine → N-acetyl-D-glucosaminyldiphosphodolichol + UMP  (cytosol)
   Genes: DPAGT1

8. MAR07265, EC 2.4.1.141
   N-acetyl-D-glucosaminyldiphosphodolichol + UDP-N-acetylglucosamine → H+ + N,N-chitobiosyldiphosphodolichol + UDP  (cytosol)
   Genes: ALG13 or ALG14

9. MAR07266, EC 2.4.1.142
   GDP-mannose + N,N-chitobiosyldiphosphodolichol → beta-D-mannosyldiacetylchitobiosyldiphosphodolichol + GDP + H+  (cytosol)
   Genes: ALG1

10. GDPmannose:glycolipid 1,3-alpha-D-mannosyltransferase, EC 2.4.1.132
   beta-D-mannosyldiacetylchitobiosyldiphosphodolichol + GDP-mannose → alpha-D-mannosyl-beta-D-mannosyl-diacetylchitobiosyldiphosphodolichol + GDP + H+  (cytosol)
   Genes: ALG2

11. GDP-D-mannose:D-Man-alpha-(1->3)-D-Man-beta-(1->4)-D-GlcNAc-beta-(1->4)-D-GlcNAc-diphosphodolichol alpha-6-mannosyltransferase, EC 2.4.1.257
   alpha-D-mannosyl-beta-D-mannosyl-diacetylchitobiosyldiphosphodolichol + GDP-mannose → G00005 + GDP + H+  (cytosol)
   Genes: ALG2

12. GDP-mannose:glycolipid 1,2-alpha-D-mannosyltransferase, EC 2.4.1.131
   G00005 + GDP-mannose → G10526 + GDP + H+  (cytosol)
   Genes: ALG11

13. GDP-mannose:glycolipid 1,2-alpha-D-mannosyltransferase, EC 2.4.1.131
   G10526 + GDP-mannose → G00006 + GDP + H+  (cytosol)
   Genes: ALG11

14. GDPmannose:dolichyl-phosphate O-beta-D-mannosyltransferase, EC 2.4.1.83
   dolichyl-phosphate + GDP-mannose → dolichyl-phosphate-D-mannose + GDP  (cytosol)
   Genes: (DPM1 and DPM2 and DPM3) or ALG12

15. UDPglucose:Dolichyl-Phosphate Beta-D-Glucosyltransferase (Liver), EC 2.4.1.117
   dolichyl-phosphate + UDP-glucose → UDP + dolichyl-D-glucosyl-phosphate  (cytosol)
   Genes: ALG5
   Evidence: PMID 8280060

16. Dolichyl Beta-D-Glucosyl Phosphate Flippase (Liver)
   dolichyl-D-glucosyl-phosphate [cytosol] → dolichyl-D-glucosyl-phosphate [endoplasmic reticulum]
   Evidence: PMID 12137737

17. dolichyl beta-D-glucosyl phosphate:D-Man-alpha-(1->2)-D-Man-alpha-(1->2)-D-Man-alpha-(1->3)-[D-Man-alpha-(1->2)-D-Man-alpha-(1->3)-[D-Man-alpha-(1->2)-D-Man-alpha-(1->6)]-D-Man-alpha-(1->6)]-D-Man-beta-(1->4)-D-GlcNAc-beta-(1->4)-D-GlcNAc-diphosphodolichol alpha-1,3-glucosyltransferase, EC 2.4.1.267
   dolichyl-D-glucosyl-phosphate + G00007 → dolichyl-phosphate + G10598 + H+  (endoplasmic reticulum)
   Genes: ALG6

18. MAR07261, EC 2.4.1.256
   dolichyl-phosphate + H2O → dolichol + Pi  (endoplasmic reticulum)
   Genes: ALG10

19. Dolichol Diffusion, Human (Uterus), EC 3.6.1.43
   dolichol [endoplasmic reticulum] ⇌ dolichol [cytosol]

20. UDPglucose:dolichyl-phosphate beta-D-glucosyltransferase, EC 2.4.1.117
   dolichyl-phosphate + UDP-glucose → dolichyl-D-glucosyl-phosphate + UDP  (endoplasmic reticulum)
   Genes: ALG5

21. dolichyl beta-D-glucosyl phosphate:D-Glc-alpha-(1->3)-D-Man-alpha-(1->2)-D-Man-alpha-(1->2)-D-Man-alpha-(1->3)-[D-Man-alpha-(1->2)-D-Man-alpha-(1->3)-[D-Man-alpha-(1->2)-D-Man-alpha-(1->6)]-D-Man-alpha-(1->6)]-D-Man-beta-(1->4)-D-GlcNAc-beta-(1->4)-D-GlcNAc-diphosphodolichol alpha-1,3-glucosyltransferase, EC 2.4.1.265
   dolichyl-D-glucosyl-phosphate + G10598 → dolichyl-phosphate + G10599 + H+  (endoplasmic reticulum)
   Genes: ALG8

22. dolichyl beta-D-glucosyl phosphate:D-Glc-alpha-(1->3)-D-Glc-alpha-(1->3)-D-Man-alpha-(1->2)-D-Man-alpha-(1->2)-D-Man-alpha-(1->3)-[D-Man-alpha-(1->2)-D-Man-alpha-(1->3)-[D-Man-alpha-(1->2)-D-Man-alpha-(1->6)]-D-Man-alpha-(1->6)]-D-Man-beta-(1->4)-D-GlcNAc-beta-(1->4)-D-GlcNAc-diphosphodolichol alpha-1,2-glucosyltransferase, EC 2.4.1.256
   dolichyl-D-glucosyl-phosphate + G10599 → (Glc)3 (GlcNAc)2 (Man)9 (PP-Dol)1 + dolichyl-phosphate + H+  (endoplasmic reticulum)
   Genes: ALG10 or ALG10B or ALG8

23. MAR07285, EC 2.4.99.18
   (Glc)3 (GlcNAc)2 (Man)9 (PP-Dol)1 + [protein]-L-asparagine → (alpha-D-Glucosyl)3-(alpha-D-mannosyl)8-beta-D-mannosyl-diacetylchitobiosyl-L-asparagine (protein) + dolichyl-diphosphate + H+  (endoplasmic reticulum)
   Genes: (RPN2 and DAD1 and STT3A and RPN1 and DDOST) or (TUSC3 and RPN2 and DAD1 and STT3B and RPN1 and DDOST)

24. MAR07286, EC 3.2.1.106
   (alpha-D-Glucosyl)3-(alpha-D-mannosyl)8-beta-D-mannosyl-diacetylchitobiosyl-L-asparagine (protein) + H2O → (alpha-D-Glucosyl)2-(alpha-D-mannosyl)8-beta-D-mannosyl-diacetylchitobiosyl-L-asparagine (protein) + glucose  (endoplasmic reticulum)
   Genes: MOGS

25. MAR07287, EC 3.2.1.84
   (alpha-D-Glucosyl)2-(alpha-D-mannosyl)8-beta-D-mannosyl-diacetylchitobiosyl-L-asparagine (protein) + H2O → (alpha-D-Glucosyl)-(alpha-D-mannosyl)8-beta-D-mannosyl-diacetylchitobiosyl-L-asparagine (protein) + glucose  (endoplasmic reticulum)
   Genes: GANAB

26. MAR07288
   (alpha-D-Glucosyl)-(alpha-D-mannosyl)8-beta-D-mannosyl-diacetylchitobiosyl-L-asparagine (protein) + H2O → glucosyl-(alpha-D-mannosyl)7-beta-D-mannosyl-diacetylchitobiosyl-L-asparagine, isoform C (protein) + mannose  (endoplasmic reticulum)

27. MAR07291, EC 3.2.1.113
   glucosyl-(alpha-D-mannosyl)7-beta-D-mannosyl-diacetylchitobiosyl-L-asparagine, isoform C (protein) + H2O → glucosyl-(alpha-D-mannosyl)6-beta-D-mannosyl-diacetylchitobiosyl-L-asparagine (protein) + mannose  (endoplasmic reticulum)
   Genes: MAN1A1 or MAN1C1 or MAN1B1 or MAN1A2

28. MAR07289, EC 3.2.1.113
   (alpha-D-Glucosyl)-(alpha-D-mannosyl)8-beta-D-mannosyl-diacetylchitobiosyl-L-asparagine (protein) + H2O → glucosyl-(alpha-D-mannosyl)7-beta-D-mannosyl-diacetylchitobiosyl-L-asparagine, isoform B (protein) + mannose  (endoplasmic reticulum)
   Genes: MAN1A1 or MAN1C1 or MAN1B1 or MAN1A2

29. MAR07292
   glucosyl-(alpha-D-mannosyl)7-beta-D-mannosyl-diacetylchitobiosyl-L-asparagine, isoform B (protein) + H2O → glucosyl-(alpha-D-mannosyl)6-beta-D-mannosyl-diacetylchitobiosyl-L-asparagine (protein) + mannose  (endoplasmic reticulum)

30. MAR07290
   (alpha-D-Glucosyl)-(alpha-D-mannosyl)8-beta-D-mannosyl-diacetylchitobiosyl-L-asparagine (protein) + H2O → (alpha-D-mannosyl)8-beta-D-mannosyl-diacetylchitobiosyl-L-asparagine (protein) + glucose  (endoplasmic reticulum)

31. MAR07293, EC 3.2.1.113
   (alpha-D-mannosyl)8-beta-D-mannosyl-diacetylchitobiosyl-L-asparagine (protein) + H2O → (alpha-D-mannosyl)7-beta-D-mannosyl-diacetylchitobiosyl-L-asparagine, isoform B (protein) + mannose  (endoplasmic reticulum)
   Genes: MAN1A1 or MAN1C1 or MAN1B1 or MAN1A2

32. Dolichyl-diphosphate phosphohydrolase
   dolichyl-diphosphate + H2O → dolichyl-phosphate + H+ + Pi  (endoplasmic reticulum)
   Genes: DOLPP1

33. MAR08692
   dolichyl-D-glucosyl-phosphate + H2O → dolichyl-phosphate + glucose + H+  (endoplasmic reticulum)

34. Dolichyl-diphosphate phosphohydrolase, EC 3.6.1.43
   dolichyl-diphosphate + H2O → dolichyl-phosphate + H+ + Pi  (cytosol)
   Genes: DOLPP1

35. MAR07274, EC 2.4.1.258
   dolichyl-phosphate-D-mannose + G00006 → dolichyl-phosphate + G10595 + H+  (endoplasmic reticulum)
   Genes: ALG3

36. MAR07275, EC 2.4.1.259
   dolichyl-phosphate-D-mannose + G10595 → dolichyl-phosphate + G10596 + H+  (endoplasmic reticulum)
   Genes: (DPM1 and DPM2 and DPM3) or ALG9

37. MAR07276, EC 2.4.1.260
   dolichyl-phosphate-D-mannose + G10596 → dolichyl-phosphate + G10597 + H+  (endoplasmic reticulum)
   Genes: ALG12 or ALG3

38. MAR07277, EC 2.4.1.261
   dolichyl-phosphate-D-mannose + G10597 → dolichyl-phosphate + G00007 + H+  (endoplasmic reticulum)
   Genes: ALG9

39. MAR07301
   (alpha-D-Glucosyl)3-(alpha-D-mannosyl)8-beta-D-mannosyl-diacetylchitobiosyl-L-asparagine (protein) + 4 H2O → (alpha-D-mannosyl)7-beta-D-mannosyl-diacetylchitobiosyl-L-asparagine, isoform A (protein) + 3 glucose + mannose  (Golgi apparatus)

40. MAR07310, EC 3.2.1.113
   (alpha-D-mannosyl)7-beta-D-mannosyl-diacetylchitobiosyl-L-asparagine, isoform A (protein) + H2O → (alpha-D-mannosyl)6-beta-D-mannosyl-diacetylchitobiosyl-L-asparagine (protein) (A) + mannose  (Golgi apparatus)
   Genes: MAN1A1 or MAN1C1 or MAN1B1 or MAN1A2

41. MAR07315, EC 3.2.1.113
   (alpha-D-mannosyl)6-beta-D-mannosyl-diacetylchitobiosyl-L-asparagine (protein) (A) + H2O → (alpha-D-mannosyl)5-beta-D-mannosyl-diacetylchitobiosyl-L-asparagine (protein) (C) + mannose  (Golgi apparatus)
   Genes: MAN1A1 or MAN1C1 or MAN1B1 or MAN1A2

42. MAR07320, EC 3.2.1.113
   (alpha-D-mannosyl)5-beta-D-mannosyl-diacetylchitobiosyl-L-asparagine (protein) (C) + H2O → (alpha-D-mannosyl)4-beta-D-mannosyl-diacetylchitobiosyl-L-asparagine (protein) + mannose  (Golgi apparatus)
   Genes: MAN1A1 or MAN1C1 or MAN1B1 or MAN1A2

43. MAR07323, EC 2.4.1.101
   (alpha-D-mannosyl)4-beta-D-mannosyl-diacetylchitobiosyl-L-asparagine (protein) + UDP-N-acetylglucosamine → H+ + nm4masn + UDP  (Golgi apparatus)
   Genes: MGAT1

44. MAR07324, EC 3.2.1.114
   2 H2O + nm4masn → 2 mannose + nm2masn  (Golgi apparatus)
   Genes: MAN2A1 or MAN2A2

45. MAR07325, EC 2.4.1.143
   nm2masn + UDP-N-acetylglucosamine → H+ + n2m2masn + UDP  (Golgi apparatus)
   Genes: MGAT2

46. MAR07326, EC 2.4.1.144
   n2m2masn + UDP-N-acetylglucosamine → H+ + n2m2nmasn + UDP  (Golgi apparatus)
   Genes: MGAT3

47. MAR07327, EC 2.4.1.145
   n2m2masn + UDP-N-acetylglucosamine → G00020 + H+ + UDP  (Golgi apparatus)
   Genes: MGAT4A or MGAT4B or MGAT4C

48. MAR07328, EC 2.4.1.155
   G00020 + UDP-N-acetylglucosamine → G00021 + H+ + UDP  (Golgi apparatus)
   Genes: MGAT5

49. MAR07329, EC 2.4.1.201
   G00021 + UDP-N-acetylglucosamine → G00022 + H+ + UDP  (Golgi apparatus)
   Genes: MGAT4C
   Evidence: PMID 10570912

50. MAR07332, EC 2.4.1.68
   GDP-L-fucose + n2m2masn → fn2m2masn + GDP + H+  (Golgi apparatus)
   Genes: FUT8

51. MAR07333, EC 2.4.1.38
   fn2m2masn + 2 UDP-galactose → 2 H+ + l2fn2m2masn + 2 UDP  (Golgi apparatus)
   Genes: B4GALT1 or B4GALT2 or B4GALT5 or B4GALT3

52. MAR07334, EC 2.4.99.1
   2 CMP-N-acetylneuraminate + l2fn2m2masn → 2 CMP + 2 H+ + PA6  (Golgi apparatus)
   Genes: ST6GAL1 or ST6GAL2

53. MAR08693, EC 2.4.1.145
   n2m2masn + UDP-N-acetylglucosamine → H+ + n3m2masn + UDP  (Golgi apparatus)
   Genes: MGAT4A or MGAT4B or MGAT4C

54. MAR08694, EC 2.4.1.155
   n3m2masn + UDP-N-acetylglucosamine → H+ + n4m2masn + UDP  (Golgi apparatus)
   Genes: MGAT5

55. MAR08695
   n4m2masn + UDP-N-acetylglucosamine → H+ + n5m2masn + UDP  (Golgi apparatus)

56. MAR07313, EC 3.2.1.113
   (alpha-D-mannosyl)7-beta-D-mannosyl-diacetylchitobiosyl-L-asparagine, isoform A (protein) + H2O → (alpha-D-mannosyl)6-beta-D-mannosyl-diacetylchitobiosyl-L-asparagine (protein) (C) + mannose  (Golgi apparatus)
   Genes: MAN1A1 or MAN1C1 or MAN1B1 or MAN1A2

57. MAR07319, EC 3.2.1.113
   (alpha-D-mannosyl)6-beta-D-mannosyl-diacetylchitobiosyl-L-asparagine (protein) (C) + H2O → (alpha-D-mannosyl)5-beta-D-mannosyl-diacetylchitobiosyl-L-asparagine (protein) (C) + mannose  (Golgi apparatus)
   Genes: MAN1A1 or MAN1C1 or MAN1B1 or MAN1A2

58. MAR07302
   (alpha-D-Glucosyl)2-(alpha-D-mannosyl)8-beta-D-mannosyl-diacetylchitobiosyl-L-asparagine (protein) + 3 H2O → (alpha-D-mannosyl)7-beta-D-mannosyl-diacetylchitobiosyl-L-asparagine, isoform A (protein) + 2 glucose + mannose  (Golgi apparatus)

59. MAR07303
   (alpha-D-Glucosyl)-(alpha-D-mannosyl)8-beta-D-mannosyl-diacetylchitobiosyl-L-asparagine (protein) + 2 H2O → (alpha-D-mannosyl)7-beta-D-mannosyl-diacetylchitobiosyl-L-asparagine, isoform A (protein) + glucose + mannose  (Golgi apparatus)

60. MAR07304
   glucosyl-(alpha-D-mannosyl)7-beta-D-mannosyl-diacetylchitobiosyl-L-asparagine, isoform C (protein) + 2 H2O → (alpha-D-mannosyl)6-beta-D-mannosyl-diacetylchitobiosyl-L-asparagine (protein) (C) + glucose + mannose  (Golgi apparatus)

61. MAR07305
   glucosyl-(alpha-D-mannosyl)7-beta-D-mannosyl-diacetylchitobiosyl-L-asparagine, isoform B (protein) + 2 H2O → (alpha-D-mannosyl)6-beta-D-mannosyl-diacetylchitobiosyl-L-asparagine (protein) (B2) + glucose + mannose  (Golgi apparatus)

62. MAR07317, EC 3.2.1.113
   (alpha-D-mannosyl)6-beta-D-mannosyl-diacetylchitobiosyl-L-asparagine (protein) (B2) + H2O → (alpha-D-mannosyl)5-beta-D-mannosyl-diacetylchitobiosyl-L-asparagine (protein) (B1) + mannose  (Golgi apparatus)
   Genes: MAN1A1 or MAN1C1 or MAN1B1 or MAN1A2

63. MAR07321, EC 3.2.1.113
   (alpha-D-mannosyl)5-beta-D-mannosyl-diacetylchitobiosyl-L-asparagine (protein) (B1) + H2O → (alpha-D-mannosyl)4-beta-D-mannosyl-diacetylchitobiosyl-L-asparagine (protein) + mannose  (Golgi apparatus)
   Genes: MAN1A1 or MAN1C1 or MAN1B1 or MAN1A2

64. MAR07318, EC 3.2.1.113
   (alpha-D-mannosyl)6-beta-D-mannosyl-diacetylchitobiosyl-L-asparagine (protein) (B2) + H2O → (alpha-D-mannosyl)5-beta-D-mannosyl-diacetylchitobiosyl-L-asparagine (protein) (B2) + mannose  (Golgi apparatus)
   Genes: MAN1A1 or MAN1C1 or MAN1B1 or MAN1A2

65. MAR07322, EC 3.2.1.113
   (alpha-D-mannosyl)5-beta-D-mannosyl-diacetylchitobiosyl-L-asparagine (protein) (B2) + H2O → (alpha-D-mannosyl)4-beta-D-mannosyl-diacetylchitobiosyl-L-asparagine (protein) + mannose  (Golgi apparatus)
   Genes: MAN1A1 or MAN1C1 or MAN1B1 or MAN1A2

66. MAR07306
   glucosyl-(alpha-D-mannosyl)6-beta-D-mannosyl-diacetylchitobiosyl-L-asparagine (protein) + 2 H2O → (alpha-D-mannosyl)5-beta-D-mannosyl-diacetylchitobiosyl-L-asparagine (protein) (B1) + glucose + mannose  (Golgi apparatus)

67. MAR07308, EC 3.2.1.113
   (alpha-D-mannosyl)8-beta-D-mannosyl-diacetylchitobiosyl-L-asparagine (protein) + H2O → (alpha-D-mannosyl)7-beta-D-mannosyl-diacetylchitobiosyl-L-asparagine, isoform A (protein) + mannose  (Golgi apparatus)
   Genes: MAN1A1 or MAN1C1 or MAN1B1 or MAN1A2

68. MAR07309, EC 3.2.1.113
   (alpha-D-mannosyl)8-beta-D-mannosyl-diacetylchitobiosyl-L-asparagine (protein) + H2O → (alpha-D-mannosyl)7-beta-D-mannosyl-diacetylchitobiosyl-L-asparagine, isoform C (protein) + mannose  (Golgi apparatus)
   Genes: MAN1A1 or MAN1C1 or MAN1B1 or MAN1A2

69. MAR07314, EC 3.2.1.113
   (alpha-D-mannosyl)7-beta-D-mannosyl-diacetylchitobiosyl-L-asparagine, isoform C (protein) + H2O → (alpha-D-mannosyl)6-beta-D-mannosyl-diacetylchitobiosyl-L-asparagine (protein) (C) + mannose  (Golgi apparatus)
   Genes: MAN1A1 or MAN1C1 or MAN1B1 or MAN1A2

70. MAR07311, EC 3.2.1.113
   (alpha-D-mannosyl)7-beta-D-mannosyl-diacetylchitobiosyl-L-asparagine, isoform B (protein) + H2O → (alpha-D-mannosyl)6-beta-D-mannosyl-diacetylchitobiosyl-L-asparagine (protein) (B1) + mannose  (Golgi apparatus)
   Genes: MAN1A1 or MAN1C1 or MAN1B1 or MAN1A2

71. MAR07316, EC 3.2.1.113
   (alpha-D-mannosyl)6-beta-D-mannosyl-diacetylchitobiosyl-L-asparagine (protein) (B1) + H2O → (alpha-D-mannosyl)5-beta-D-mannosyl-diacetylchitobiosyl-L-asparagine (protein) (B1) + mannose  (Golgi apparatus)
   Genes: MAN1A1 or MAN1C1 or MAN1B1 or MAN1A2

72. MAR07312, EC 3.2.1.113
   (alpha-D-mannosyl)7-beta-D-mannosyl-diacetylchitobiosyl-L-asparagine, isoform B (protein) + H2O → (alpha-D-mannosyl)6-beta-D-mannosyl-diacetylchitobiosyl-L-asparagine (protein) (B2) + mannose  (Golgi apparatus)
   Genes: MAN1A1 or MAN1C1 or MAN1B1 or MAN1A2

73. MAR07580, EC 3.2.1.51
   H2O + PA6 → 6-deoxy-L-galactose + de-Fuc form of PA6  (extracellular)
   Genes: FUCA2 or FUCA1

74. MAR07582, EC 3.2.1.51
   H2O + PA6 → 6-deoxy-L-galactose + de-Fuc form of PA6  (lysosome)
   Genes: FUCA2 or FUCA1

75. MAR07574, EC 3.5.1.26
   de-Fuc form of PA6 + H2O → [protein]-L-asparagine + de-Fuc form of PA6 (wo peptide linkage)  (lysosome)
   Genes: AGA

76. MAR07575, EC 3.2.1.96
   de-Fuc form of PA6 (wo peptide linkage) + H2O → de-Fuc, GlcNAc removed PA6 (wo peptide linkage) + N-acetylglucosamine  (lysosome)
   Genes: ENGASE

77. MAR07576, EC 3.4.16.5, 3.2.1.18, 3.2.1.23
   de-Fuc, GlcNAc removed PA6 (wo peptide linkage) + 2 H2O → l2n2m2mn + 2 N-acetylneuraminate  (lysosome)
   Genes: CTSA or NEU2 or NEU3 or GLB1 or NEU4 or NEU1

78. MAR07577, EC 3.1.6.4, 3.2.1.18, 3.2.1.23, 3.4.16.5
   2 H2O + l2n2m2mn → 2 galactose + n2m2mn  (lysosome)
   Genes: CTSA and GALNS and GLB1 and NEU1

79. MAR07578, EC 3.2.1.52
   2 H2O + n2m2mn → (alpha-D-mannosyl)2-beta-D-mannosyl-N-acetylglucosamine + 2 N-acetylglucosamine  (lysosome)
   Genes: HEXB or HEXD or HEXA

80. MAR07428, EC 3.2.1.24
   (alpha-D-mannosyl)2-beta-D-mannosyl-N-acetylglucosamine + 2 H2O → beta-1,4-mannose-N-acetylglucosamine + 2 mannose  (lysosome)
   Genes: MAN2B2 or MAN2B1 or MAN2C1

81. MAR07429, EC 3.2.1.25
   beta-1,4-mannose-N-acetylglucosamine + H2O → mannose + N-acetylglucosamine  (lysosome)
   Genes: MANBA

82. MAR07585, EC 3.5.1.26
   H2O + n2m2nmasn → [protein]-L-asparagine + n2m2nm  (lysosome)
   Genes: AGA

83. MAR07586
   H2O + n2m2nm → n2m2nmn + N-acetylglucosamine  (lysosome)
   Genes: ENGASE

84. MAR07587, EC 3.2.1.52
   3 H2O + n2m2nmn → (alpha-D-mannosyl)2-beta-D-mannosyl-N-acetylglucosamine + 3 N-acetylglucosamine  (lysosome)
   Genes: HEXB or HEXD or HEXA

85. Alpha-Mannosidase, EC 3.2.1.24
   2 H2O + (alpha-D-mannosyl)2-beta-D-mannosyl-N-acetylglucosamine → 2 mannose + beta-1,4-mannose-N-acetylglucosamine  (cytosol)
   Genes: MAN2C1

86. Endo-Beta-N-Acetylglucosaminidase, EC 3.2.1.96
   H2O + de-Fuc form of PA6 (wo peptide linkage) → N-acetylglucosamine + de-Fuc, GlcNAc removed PA6 (wo peptide linkage)  (cytosol)
   Genes: ENGASE
   Evidence: PMID 12114544

87. Sialidase, EC 3.2.1.18
   2 H2O + de-Fuc, GlcNAc removed PA6 (wo peptide linkage) → 2 N-acetylneuraminate + l2n2m2mn  (cytosol)
   Genes: NEU2 or NEU4
   Evidence: PMID 10191093

88. Endo-Beta-N-Acetylglucosaminidase, EC 3.2.1.96
   H2O + n2m2nm → N-acetylglucosamine + n2m2nmn  (cytosol)
   Genes: ENGASE
   Evidence: PMID 12114544

89. Endomannosidase (Glc1Man-Producing), Golgi Apparatus
   (alpha-D-Glucosyl)-(alpha-D-mannosyl)8-beta-D-mannosyl-diacetylchitobiosyl-L-asparagine (protein) + H2O → (alpha-D-mannosyl)7-beta-D-mannosyl-diacetylchitobiosyl-L-asparagine, isoform A (protein) + Glucose-1,3-Mannose Oligosaccharide  (Golgi apparatus)
   Evidence: PMID 11007802, 12770767

90. Endomannosidase (Glc2Man-Producing), Golgi Apparatus, EC 3.2.1.96
   (alpha-D-Glucosyl)2-(alpha-D-mannosyl)8-beta-D-mannosyl-diacetylchitobiosyl-L-asparagine (protein) + H2O → (alpha-D-mannosyl)7-beta-D-mannosyl-diacetylchitobiosyl-L-asparagine, isoform A (protein) + (2)[Glucose-1,3]-Mannose Oligosaccharide  (Golgi apparatus)
   Evidence: PMID 11007802, 12770767

91. Endomannosidase (Glc3Man-Producing), Golgi Apparatus, EC 3.2.1.96
   (alpha-D-Glucosyl)3-(alpha-D-mannosyl)8-beta-D-mannosyl-diacetylchitobiosyl-L-asparagine (protein) + H2O → (alpha-D-mannosyl)7-beta-D-mannosyl-diacetylchitobiosyl-L-asparagine, isoform A (protein) + Glucose-1,2-(2)[Glucose-1,3]-Mannose Oligosaccharide  (Golgi apparatus)
   Evidence: PMID 11007802, 12770767

92. Endomannosidase (M6Masnc-Producing), Golgi Apparatus, EC 3.2.1.96
   glucosyl-(alpha-D-mannosyl)7-beta-D-mannosyl-diacetylchitobiosyl-L-asparagine, isoform C (protein) + H2O → (alpha-D-mannosyl)6-beta-D-mannosyl-diacetylchitobiosyl-L-asparagine (protein) (C) + Glucose-1,3-Mannose Oligosaccharide  (Golgi apparatus)
   Evidence: PMID 11007802

93. Endomannosidase (M6Masnb2-Producing), Golgi Apparatus, EC 3.2.1.96
   glucosyl-(alpha-D-mannosyl)7-beta-D-mannosyl-diacetylchitobiosyl-L-asparagine, isoform B (protein) + H2O → (alpha-D-mannosyl)6-beta-D-mannosyl-diacetylchitobiosyl-L-asparagine (protein) (B2) + Glucose-1,3-Mannose Oligosaccharide  (Golgi apparatus)

94. Endomannosidase (M5Masnb1-Producing), Golgi Apparatus, EC 3.2.1.96
   glucosyl-(alpha-D-mannosyl)6-beta-D-mannosyl-diacetylchitobiosyl-L-asparagine (protein) + H2O → (alpha-D-mannosyl)5-beta-D-mannosyl-diacetylchitobiosyl-L-asparagine (protein) (B1) + Glucose-1,3-Mannose Oligosaccharide  (Golgi apparatus)

95. Farnesyltranstransferase (Trans, Trans, Cis-Geranylgeranyl Diphosphate-Generating), EC 6.3.2.17
   farnesyl-PP + isopentenyl-pPP → PPi + trans,trans,cis-geranyl-geranyl-pp  (cytosol)